AGORA2 Salmonella enterica subsp enterica serovar Typhimurium str STm10: Folate metabolism
Organism: Salmonella enterica subsp enterica serovar Typhimurium str STm10
29 reactions and 31 genes.

- chorismate + L-glutamine → 4-amino-4-deoxychorismate + L-glutamate in the cytosol. 4-amino-4-deoxychorismate synthase (EC 2.6.1.85), encoded by 1218150.3.1819_22.peg or 1218150.3.3487_21.peg.
- 4-amino-4-deoxychorismate → 4-Aminobenzoate + H+ + Pyruvate in the cytosol. 4-aminobenzoate synthase (EC 4.1.3.38), encoded by 1218150.3.1144.peg.
- 2-Amino-4-hydroxy-6-hydroxymethyl-7,8-dihydropteridine + 4-Aminobenzoate → Dihydropteroate + H2O in the cytosol. dihydropteroate synthase (EC 2.5.1.15), encoded by (B578_RS28905 or WP_000764711.1) or WP_000445178.1.
- ATP + Dihydropteroate + L-glutamate → ADP + 7,8-Dihydrofolate + H+ + phosphate in the cytosol. dihydrofolate synthase (EC 6.3.2.12), encoded by 1218150.3.2446_11_19.peg.
- 7,8-Dihydrofolate + NADP+ ⇌ Folate + NADPH in the cytosol. dihydrofolate reductase (EC 1.5.1.3), encoded by B578_RS32725 or WP_000624379.1.
- 7,8-Dihydrofolate + H+ + NADPH ⇌ NADP+ + 5,6,7,8-Tetrahydrofolate in the cytosol. Dihydrofolate Reductase (EC 1.5.1.3), encoded by 1218150.3.33_12.peg.
- 5-formyltetrahydrofolate(2-) + L-glutamate ⇌ H+ + N-Formyl-L-glutamate + 5,6,7,8-Tetrahydrofolate in the cytosol. 5-Formyltetrahydrofolate:L-glutamate N-formiminotransferase, encoded by B578_RS34770 or WP_001285165.1.
- ATP + L-glutamate + 5,6,7,8-Tetrahydrofolate → ADP + H+ + phosphate + Tetrahydrofolyl-[Glu](2) in the cytosol. TetrahydrofolateL-glutamate gamma-ligase (ADP-forming) (EC 6.3.2.17), encoded by 1218150.3.2446_11_19.peg.
- 5-Formiminotetrahydrofolate + L-glutamate ⇌ N-Formimidoyl-L-glutamate + H+ + 5,6,7,8-Tetrahydrofolate in the cytosol. Glutamate formiminotransferase (EC 2.1.2.5) @ Glutamate formyltransferase, encoded by WP_001285165.1 or B578_RS34770.
- Glycine + NAD+ + 5,6,7,8-Tetrahydrofolate → CO2 + 5,10-Methylenetetrahydrofolate + NADH + Ammonium in the cytosol. Glycine Cleavage System (EC 2.1.2.10), encoded by WP_001266937.1 or WP_000972957.1 or (B578_RS29685 or WP_001028593.1).
- 5-Methyltetrahydrofolate + NADP+ ⇌ 2 H+ + 5,10-Methylenetetrahydrofolate + NADPH in the cytosol. methylenetetrahydrofolate reductase NADPH2 (EC 1.5.1.20), encoded by WP_000007508.1 or B578_RS47385.
- 5,10-Methylenetetrahydrofolate + NADP+ ⇌ 5,10-Methenyltetrahydrofolate + NADPH in the cytosol. Methylenetetrahydrofolate Dehydrogenase (NADP) (EC 1.5.1.5), encoded by B578_RS37705 and B578_RS37705.
- 5-formyltetrahydrofolate(2-) + H+ ⇌ H2O + 5,10-Methenyltetrahydrofolate in the cytosol. aminomethyltransferase, encoded by B578_RS29685 or WP_001028593.1.
- H2O + 5,10-Methenyltetrahydrofolate ⇌ 10-Formyltetrahydrofolate + H+ in the cytosol. Methenyltetrahydrofolate Cyclohydrolase (EC 3.5.4.9), encoded by B578_RS37705 and B578_RS37705.
- 10-Formyltetrahydrofolate + ATP + 4 L-glutamate → 10-formyltetrahydrofolate-[Glu](5) + ADP + 3 H2O + H+ + phosphate in the cytosol. Folylpolyglutamate Synthetase (10Fthf) (EC 6.3.2.17), encoded by B578_RS50365 and B578_RS50365.
- 10-Formyltetrahydrofolate + H2O → Formate + H+ + 5,6,7,8-Tetrahydrofolate in the cytosol. formyltetrahydrofolate deformylase (EC 3.5.1.10), encoded by B578_RS46225 or WP_001191156.1.
- N2-Formyl-N1-(5-phospho-D-ribosyl)glycinamide + 2 H+ + 5,6,7,8-Tetrahydrofolate ⇌ N1-(5-Phospho-D-ribosyl)glycinamide + H2O + 5,10-Methenyltetrahydrofolate in the cytosol. rxn03005, encoded by B578_RS29685 or WP_001028593.1.
- 2-Amino-4-hydroxy-6-hydroxymethyl-7,8-dihydropteridine diphosphate + 4-Aminobenzoate → Dihydropteroate + Diphosphate in the cytosol. dihydropteroate synthase (EC 2.5.1.15), encoded by 1218150.3.3317.peg.
- 7,8-dihydroneopterin 3-triphosphate(4-) + 3 H2O → Dihydroneopterin + 2 H+ + 3 phosphate in the cytosol. alkaline phosphatase (Dihydroneopterin) (EC 3.1.3.1), encoded by WP_000174970.1.
- Dihydroneopterin → 2-Amino-4-hydroxy-6-hydroxymethyl-7,8-dihydropteridine + glycolaldehyde in the cytosol. dihydroneopterin aldolase (EC 4.1.2.25), encoded by 1218150.3.3226_7.peg.
- 2-Amino-4-hydroxy-6-hydroxymethyl-7,8-dihydropteridine + ATP → 2-Amino-4-hydroxy-6-hydroxymethyl-7,8-dihydropteridine diphosphate + AMP + H+ in the cytosol. 2-amino-4-hydroxy-6-hydroxymethyldihydropteridine diphosphokinase (EC 2.7.6.3), encoded by 1218150.3.141.peg.
- meso-2,6-Diaminoheptanedioate + H2O + NADP+ ⇌ H+ + L-2-Amino-6-oxopimelate + NADPH + Ammonium in the cytosol. Meso-diaminopimelate D-dehydrogenase (EC 1.4.1.16), encoded by 1218150.3.3007.peg.
- 7,8-dihydroneopterin 3-triphosphate(4-) + H2O → Dihydroneopterin monophosphate + H+ + Diphosphate in the cytosol. Dihydroneopterin triphosphate pyrophosphatase (EC 3.6.1.-), no gene assigned.
- Dihydroneopterin monophosphate + H2O → Dihydroneopterin + phosphate in the cytosol. Dihydroneopterin monophosphate dephosphorylase (EC 3.6.1.-), no gene assigned.
- 5-formyltetrahydrofolate(2-) + ATP → ADP + 5,10-Methenyltetrahydrofolate + phosphate in the cytosol. 5-Formethyltetrahydrofolate Cyclo-Ligase (EC 6.3.3.2), encoded by (WP_001520956.1 or B578_RS27750) or WP_001263761.1.
- GTP + H2O → Formamidopyrimidine nucleoside triphosphate in the cytosol. GTP 7, 8-8, 9-Dihydrolase (EC 3.5.4.16), encoded by B578_RS35165.
- Formamidopyrimidine nucleoside triphosphate + H2O → 2,5-Diaminopyrimidine nucleoside triphosphate + Formate + H+ in the cytosol. Formamidopyrimidine Nucleoside Triphosphate 7, 8-8, 9-Dihydrolase (EC 3.5.4.16), encoded by B578_RS35165.
- 2,5-Diaminopyrimidine nucleoside triphosphate → 2,5-Diamino-6-(5-triphosphoryl-3,4-trihydroxy-2-oxopentyl)- amino-4-oxopyrimidine in the cytosol. GTP 7, 8-8, 9-Dihydrolase (EC 3.5.4.16), encoded by B578_RS35165.
- 7,8-dihydroneopterin 3-triphosphate(4-) + H2O → 2,5-Diamino-6-(5-triphosphoryl-3,4-trihydroxy-2-oxopentyl)- amino-4-oxopyrimidine in the cytosol. 2-Amino-4-Hydroxy-6- (Erythro-1, 2, 3-Trihydroxypropyl) Dihydropteridine Triphosphate 7, 8-8, 9-Dihydrolase (EC 3.5.4.16), encoded by B578_RS35165.